2676754.3 (emmamglass/Gardnerella_Pangenome): Phenylalanine, tyrosine and tryptophan biosynthesis
Organism: Bifidobacteriaceae bacterium NR002
12 reactions and 14 genes.
The model file names no subsystems; reactions are grouped by the subsystem or pathway that their identifiers have in BiGG, VMH, KEGG or MetaCyc, so a group may be only a fragment of its pathway.
Gene identifiers with a prefix, such as gva:HMPREF0424_0380, appear to be sequence matches in KEGG and can belong to other species.

- Shikimate + ATP ⇌ 3-phosphoshikimate + ADP + H+ in the cytosol. ATP:shikimate 3-phosphotransferase (EC 2.7.1.71), encoded by gva:HMPREF0424_0380.
- Phosphoenolpyruvate + 3-phosphoshikimate → Phosphate + 5-O--1-Carboxyvinyl-3-phosphoshikimate in the cytosol. 3-Phosphoshikimate 1-Carboxyvinyltransferase (EC 2.5.1.19), encoded by gva:HMPREF0424_0622.
- 5-O--1-Carboxyvinyl-3-phosphoshikimate → Phosphate + Chorismate in the cytosol. Chorismate Synthase (EC 4.2.3.5), encoded by gva:HMPREF0424_0379.
- Chorismate → Prephenate in the cytosol. Chorismate Mutase (EC 5.4.99.5), encoded by gva:HMPREF0424_0113 or gva:HMPREF0424_0482.
- NAD + Prephenate → p-hydroxyphenylpyruvate + NADH + CO2 in the cytosol. Prephenate Dehydrogenase (EC 1.3.1.12), encoded by gva:HMPREF0424_0483.
- H+ + Prephenate → H2O + CO2 + Phenylpyruvate in the cytosol. Prephenate Dehydratase (EC 4.2.1.51, 4.2.1.91), encoded by gva:HMPREF0424_0482 or bbay:A4V04_08065 or vow:A9237_17550.
- D-Erythrose4-phosphate + H2O + Phosphoenolpyruvate → Phosphate + DAHP in the cytosol. Dahpsyn-Rxn.N (EC 2.5.1.54, 4.1.2.15), encoded by btp:D805_1496 or gva:HMPREF0424_0218.
- DAHP → 5-Dehydroquinate + Phosphate in the cytosol. 3-Dehydroquinate-Synthase-Rxn.D (EC 4.2.3.4), encoded by gva:HMPREF0424_0380.
- 5-Dehydroquinate ⇌ H2O + 3-Dehydroshikimate in the cytosol. 3-DEHYDROQUINATE-DEHYDRATASE-RXN (EC 4.2.1.10), encoded by gva:HMPREF0424_0381.
- NADP + Shikimate ⇌ 3-Dehydroshikimate + NADPH + H+ in the cytosol. Shikimate 5-Dehydrogenase (EC 1.1.1.25, 1.1.1.282), encoded by ptp:RCA23_c30470 or gva:HMPREF0424_0911.
- Anthranilate + PRPP → N-5-phosphoribosyl-anthranilate + PPi + H+ in the cytosol. ANPRT (EC 2.4.2.18), encoded by daa:AKL17_1428.
- Pretyrosine + H+ → H2O + CO2 + L-Phenylalanine in the cytosol. L-Arogenate hydro-lyase (decarboxylating) (EC 4.2.1.51, 4.2.1.91), encoded by gva:HMPREF0424_0482 or bbay:A4V04_08065 or vow:A9237_17550.

Genes: gva:HMPREF0424_0113, gva:HMPREF0424_0482, gva:HMPREF0424_0380, btp:D805_1496, gva:HMPREF0424_0218, gva:HMPREF0424_0379, ptp:RCA23_c30470, gva:HMPREF0424_0911, daa:AKL17_1428, gva:HMPREF0424_0483, gva:HMPREF0424_0622, bbay:A4V04_08065, vow:A9237_17550, gva:HMPREF0424_0381